Model Exported from COBRA Toolbox (emilpaulitz/PCM): MetaCyc:pyrimidine ribonucleotides interconversion
Organism: an organism or community that the file does not name
6 reactions and 2 genes.

1. ATP:UDP phosphotransferase (R00156), EC 2.7.4.6
   Adenosine 5-triphosphate + Uridine diphosphate + 0.00284386 prot_G01245 → Adenosine 5-diphosphate + Uridine triphosphate  (chloroplast)
   Genes: ATSah_0_5G61460

2. ATP:UMP phosphotransferase (reversible) (R00158_REV), EC 2.7.4.14, 2.7.4.22
   Adenosine 5-diphosphate + Uridine diphosphate + 1.17539 prot_Q9LSA9 → Adenosine 5-triphosphate + Uridine 5-phosphate  (chloroplast)
   Genes: At3g18680

3. ATP:UMP phosphotransferase (R00158), EC 2.7.4.14, 2.7.4.22
   Adenosine 5-triphosphate + Uridine 5-phosphate + 1.17539 prot_Q9LSA9 → Adenosine 5-diphosphate + Uridine diphosphate  (chloroplast)
   Genes: At3g18680

4. ATP:CMP phosphotransferase (reversible) (R00512_REV), EC 2.7.4.14, 2.7.4.25
   Adenosine 5-diphosphate + CDP + 0.447002 prot_standard → Adenosine 5-triphosphate + Cytidine 5-monophosphate  (chloroplast)
   Note: Imported from aragem model, gpr from Uniprot

5. ATP:CMP phosphotransferase (R00512), EC 2.7.4.14, 2.7.4.25
   Adenosine 5-triphosphate + Cytidine 5-monophosphate + 0.447002 prot_standard → Adenosine 5-diphosphate + CDP  (chloroplast)
   Note: Imported from aragem model, gpr from Uniprot

6. ATP:CDP phosphotransferase (R00570), EC 2.7.4.6
   Adenosine 5-triphosphate + CDP + 0.00284386 prot_G01245 → Adenosine 5-diphosphate + Cytidine triphosphate  (chloroplast)
   Genes: ATSah_0_5G61460